A KEGG organism pathway
Organism: Nitrosopumilus piranensis (Prokaryotes > Archaea > Nitrososphaerota > Nitrosopumilus)
The steps and any description are KEGG's general ones. This genome's genes are matched to them by orthology.
Only part of this genome's gene assignments is listed here.

[Reaction sequence 1]
Step 1: Sulfate => Adenylyl sulfate. ATP + Sulfate <=> Diphosphate + Adenylyl sulfate (R00529, EC 2.7.7.4). Catalysed by sulfate adenylyltransferase: sat (NPIRD3C_0314).
Step 2: Adenylyl sulfate => 3'-Phosphoadenylyl sulfate. ATP + Adenylyl sulfate <=> ADP + 3'-Phosphoadenylyl sulfate (R00509, EC 2.7.1.25). Catalysed by adenylylsulfate kinase: cysC (NPIRD3C_0284).
Step 3: 3'-Phosphoadenylyl sulfate => Sulfite. Thioredoxin + 3'-Phosphoadenylyl sulfate <=> Thioredoxin disulfide + Sulfite + Adenosine 3',5'-bisphosphate (R02021, EC 1.8.4.8). Catalysed by phosphoadenosine phosphosulfate reductase: cysH (NPIRD3C_0313).
Step 4: Sulfite => Hydrogen sulfide. Hydrogen sulfide + 6 Oxidized ferredoxin + 3 H2O <=> Sulfite + 6 Reduced ferredoxin + 6 H+ (R00859, EC 1.8.7.1). Catalysed by sulfite reductase (ferredoxin): NPIRD3C_1583.

[Further reactions]
  Hydrogen sulfide => L-Cysteine. O-Acetyl-L-serine + Hydrogen sulfide <=> L-Cysteine + Acetate (R00897, EC 2.5.1.47). Catalysed by cysteine synthase: NPIRD3C_2164.

Name of this pathway: Sulfur cycle - Nitrosopumilus piranensis
KEGG pathway nid01320
Class: Pathway map

[Modules complete in this genome]
  Assimilatory sulfate reduction, sulfate => H2S (M00176)
